Vibrio_cholerae_O1_biovar_eltor_str._N16961_SEED_model (yw595/SEED): Pentose phosphate pathway
Organism: Vibrio cholerae O1 biovar El Tor str. N16961
5 reactions and 5 genes.

1. Sedoheptulose-7-phosphate:D-glyceraldehyde-3-phosphate (rxn01200), EC 2.2.1.1
   Glyceraldehyde3-phosphate + Sedoheptulose7-phosphate ⇌ ribose-5-phosphate + D-Xylulose5-phosphate  (cytosol)
   Genes: (peg.3354) or (peg.468)

2. D-Fructose 6-phosphate:D-glyceraldehyde-3-phosphate glycolaldehyde (rxn00785), EC 2.2.1.1
   D-fructose-6-phosphate + Glyceraldehyde3-phosphate ⇌ D-Xylulose5-phosphate + D-Erythrose4-phosphate  (cytosol)
   Genes: (peg.3354) or (peg.468)

3. D-Ribulose-5-phosphate 3-epimerase (rxn01116), EC 5.1.3.1
   D-Ribulose5-phosphate ⇌ D-Xylulose5-phosphate  (cytosol)
   Genes: peg.4270

4. Sedoheptulose-7-phosphate:D-glyceraldehyde-3-phosphate (rxn01333), EC 2.2.1.2
   Glyceraldehyde3-phosphate + Sedoheptulose7-phosphate ⇌ D-fructose-6-phosphate + D-Erythrose4-phosphate  (cytosol)
   Genes: peg.3353

5. beta-D-Glucose-6-phosphate:NADP+ 1-oxoreductase (rxn01975), EC 1.1.1.49
   NADP + beta-D-Glucose 6-phosphate ⇌ NADPH + H+ + 6-phospho-D-glucono-1-5-lactone  (cytosol)
   Genes: peg.3622

Genes: peg.3354, peg.468, peg.3353, peg.4270, peg.3622